One subsystem of Generated by homology with MetaCyc database (JunGeng/Microbiota-D3), a genome-scale metabolic model of Clostridiales bacterium: 5 reactions and 8 genes.

reaction | equation | compartment | EC | gene rule | PMID
cysteine desulfurase;L-cysteine:[protein cysteine] sulfurtransferase | L-cysteine + -Cys- -> L-alanine + C15812 | system | - | WP_008716914.1 or WP_008717863.1 or WP_008718511.1 or WP_008722624.1 | -
molybdopterin adenylyltransferase | ATP + molybdopterin + H+ -> molybdopterin adenine dinucleotide + diphosphate | system | 2.7.7.75 | WP_034576182.1 or WP_040383060.1 | -
molybdopterin molybdotransferase | molybdate + molybdopterin adenine dinucleotide + H+ -> AMP + MoO2-molybdopterin cofactor + H2O | system | 2.10.1.1 | WP_040383060.1 | -
GTP 3',8'-cyclase | A(H2) + GTP + S-Adenosyl-L-methionine -> an oxidized electron carrier + 5'-deoxyadenosine + (8S)-3',8-cyclo-7,8-dihydroguanosine 5'-triphosphate + L-methionine + H+ | system | 4.1.99.22 | WP_008722267.1 | -
cyclic pyranopterin monophosphate synthase | (8S)-3',8-cyclo-7,8-dihydroguanosine 5'-triphosphate -> diphosphate + cyclic pyranopterin phosphate | system | 4.6.1.17 | WP_008722265.1 | -

Genes: WP_008716914.1, WP_008717863.1, WP_008718511.1, WP_008722624.1, WP_040383060.1, WP_034576182.1, WP_008722267.1, WP_008722265.1

Subsystem: molybdenum cofactor biosynthesis